output_orthofinder_from_UTI89 (PaulineGHG/aucomana): L-arginine biosynthesis III (via N-acetyl-L-citrulline)
Organism: an organism or community that the file does not name
8 reactions and 9 genes.

1. acetylornithine aminotransferase (ACETYLORNTRANSAM-RXN)
   2-oxoglutarate + N-acetyl-L-ornithine <-> N-acetyl-L-glutamate 5-semialdehyde + L-glutamate  (cytosol)
   Genes: LF82_0119

2. N-acetyl-gamma-glutamyl-phosphate reductase (N-ACETYLGLUTPREDUCT-RXN)
   N-acetyl-L-glutamate 5-semialdehyde + NADP+ + phosphate <-> H+ + N-acetylglutamyl-phosphate + NADPH  (cytosol)
   Genes: LF82_0118

3. acetylglutamate kinase (ACETYLGLUTKIN-RXN)
   N-acetyl-L-glutamate + ATP <-> N-acetylglutamyl-phosphate + ADP  (cytosol)
   Genes: LF82_0117

4. amino-acid acetyltransferase (N-ACETYLTRANSFER-RXN)
   L-glutamate + acetyl-CoA <-> H+ + N-acetyl-L-glutamate + CoA  (cytosol)
   Genes: LF82_0116

5. carbamoyl-phosphate synthase (CARBPSYN-RXN)
   2 ATP + hydrogencarbonate + L-glutamine + H2O -> L-glutamate + carbamoyl phosphate + 2 ADP + phosphate + 2 H+  (cytosol)
   Genes: (LF82_0266) or (LF82_0265)

6. acetylornithine deacetylase (RXN-7933)
   N-acetyl-L-citrulline + H2O -> L-citrulline + acetate  (cytosol)
   Genes: LF82_0120

7. argininosuccinate synthetase (ARGSUCCINSYN-RXN)
   L-aspartate + ATP + L-citrulline -> H+ + L-arginino-succinate + diphosphate + AMP  (cytosol)
   Genes: LF82_0121

8. argininosuccinate lyase (ARGSUCCINLYA-RXN)
   L-arginino-succinate <-> fumarate + L-arginine  (cytosol)
   Genes: LF82_0122